One subsystem of 312175.13 (emmamglass/PATHGENN), a genome-scale metabolic model of Leptospira interrogans serovar Bataviae: 15 reactions and 18 genes.
The model file names no subsystems; reactions are grouped by the subsystem or pathway that their identifiers have in BiGG, VMH, KEGG or MetaCyc, so a group may be only a fragment of its pathway.
The model names genes by KEGG entries, such as ncl:C5F47_02775. These are probably homologs, not this organism's own genes.

reaction | equation | compartment | EC | gene rule | PMID
Mannose-1-Phosphate Guanylyltransferase | D-Mannose1-phosphate + GTP => PPi + GDP-mannose | cytosol | 2.7.7.13 | ncl:C5F47_02775 or ful:C4N20_04100 or cte:CT2056 or lic:LIC_12243 | -
GDP-D-mannose 4,6-dehydratase | GDP-mannose => GDP-4-dehydro-D-rhamnose + H2O | cytosol | 4.2.1.47 | hty:BN2458_PEG0800 or lic:LIC_13168 | -
GDP-6-deoxy-D-mannose:NADP+ 4-oxidoreductase | GDP-D-rhamnose + NADP <=> NADPH + H+ + GDP-4-dehydro-D-rhamnose | cytosol | 1.1.1.187, 1.1.1.281 | lil:LA_0235 | -
GDP-6-deoxy-D-mannose:NAD+ 4-oxidoreductase | GDP-D-rhamnose + NAD <=> NADH + H+ + GDP-4-dehydro-D-rhamnose | cytosol | 1.1.1.187, 1.1.1.281 | lil:LA_0235 | -
GDP-L-fucose synthase | NADPH + H+ + GDP-4-dehydro-D-rhamnose <=> GDP-L-fucose + NADP | cytosol | 1.1.1.271 | lil:LA_1577 | -
D-Mannitol:NAD+ 2-oxidoreductase | D-Mannitol + NAD <=> NADH + H+ + D-Fructose | cytosol | 1.1.1.11, 1.1.1.124, 1.1.1.138 | bid:Bind_3797 | -
Protein-N(pai)-phosphohistidine:sugar N(pai)-phosphotransferase | Protein N-pros-phosphohistidine + D-Fructose <=> Protein histidine + D-fructose-1-phosphate | cytosol | 2.7.1.69 | lic:LIC_12955 | -
D-Fructose 1-phosphate D-glyceraldehyde-3-phosphate-lyase | D-fructose-1-phosphate <=> D-Glyceraldehyde + Glycerone-phosphate | cytosol | 4.1.2.13 | lil:LA_1532 | -
Protein-N(pai)-phosphohistidine:sugar N(pai)-phosphotransferase | D-Mannitol + Protein N-pros-phosphohistidine <=> 1-O-phosphonato-D-mannitol + Protein histidine | cytosol | 2.7.1.69 | dat:HRM2_08670 | -
Protein-N(pai)-phosphohistidine:sugar N(pai)-phosphotransferase | Sorbitol + Protein N-pros-phosphohistidine <=> D-mannitol-1-phosphate + Protein histidine | cytosol | 2.7.1.69 | lbj:LBJ_2844 | -
ATP:D-fructose 6-phosphotransferase | ATP + D-Fructose <=> ADP + H+ + 6-O-phosphonato-beta-D-fructofuranose | cytosol | 2.7.1.1, 2.7.1.4 | bme:BMEI1779 | -
D-mannose-6-phosphate aldose-ketose-isomerase | D-mannose-6-phosphate <=> 6-O-phosphonato-beta-D-fructofuranose | cytosol | 5.3.1.8 | lil:LA_0656 | -
D-Allose-6-Phosphate Aldose-Ketose-Isomerase | D-Allose 6-phosphate <=> Allulose 6-phosphate | cytosol | 5.3.1.- | lil:LA_0369 | -
D-Mannose 6-phosphate 1,6-phosphomutase | D-Mannose1-phosphate <=> D-mannose-6-phosphate | cytosol | 5.4.2.8 | lil:LA_3800 | -
L-fucose:NAD+ 1-oxidoreductase | L-Fucose + NAD <=> L-Fucono-1,5-lactone + NADH + H+ | cytosol | 1.1.1.122 | con:TQ29_11650 | -

Genes: hty:BN2458_PEG0800, lic:LIC_13168, ncl:C5F47_02775, ful:C4N20_04100, cte:CT2056, lic:LIC_12243, lil:LA_1532, bid:Bind_3797, lil:LA_0369, lil:LA_0235, lic:LIC_12955, dat:HRM2_08670, lil:LA_0656, lil:LA_3800, lil:LA_1577, con:TQ29_11650, bme:BMEI1779, lbj:LBJ_2844

Subsystem: Fructose and mannose metabolism